Reactions with no subsystem in Homo sapiens (part 1 of 32)
Subsystem of MCF7_ecModel (SysBioChalmers/EnzymeConstrained_humanModels), a genome-scale metabolic model of Homo sapiens. It holds 8118 reactions and 1753 genes.

- -> prot_A1L3X0 in the extracellular. prot_A1L3X0_exchange, encoded by ELOVL7.
- pmet_HMR_5338 [cytosol] + 7.21501e-06 prot_A1L3X0 [extracellular] -> CoA [cytosol] + N-acetyl-S-[2-carboxy-1-(1H-imidazol-4-yl)ethyl]-L-cysteine [cytosol]. (No4), encoded by ELOVL7.
- 0.000102881 prot_A1L3X0 [extracellular] + pmet_HMR_2305 [cytosol] -> 3-oxo-11-cis-eicosenoyl-CoA [cytosol] + CO2 [cytosol] + CoA [cytosol]. (No4), encoded by ELOVL7.
- 0.000102881 prot_A1L3X0 [extracellular] + pmet_HMR_2315 [cytosol] -> 3-oxo-13cis-docosenoyl-CoA [cytosol] + CO2 [cytosol] + CoA [cytosol]. (No4), encoded by ELOVL7.
- 0.000102881 prot_A1L3X0 [extracellular] + pmet_HMR_2324 [cytosol] -> 3-oxo-cis-15-tetracosaenoyl-CoA [cytosol] + CO2 [cytosol] + CoA [cytosol]. (No4), encoded by ELOVL7.
- 0.000102881 prot_A1L3X0 [extracellular] + pmet_HMR_2332 [cytosol] -> 3-oxo-hexacosenoyl-CoA [cytosol] + CO2 [cytosol] + CoA [cytosol]. (No4), encoded by ELOVL7.
- 0.000102881 prot_A1L3X0 [extracellular] + pmet_HMR_2342 [cytosol] -> 3-oxo-13-cis-eicosenoyl-CoA [cytosol] + CO2 [cytosol] + CoA [cytosol]. (No4), encoded by ELOVL7.
- 0.000102881 prot_A1L3X0 [extracellular] + pmet_HMR_2347 [cytosol] -> 3-oxo-9-cis-eicosenoyl-CoA [cytosol] + CO2 [cytosol] + CoA [cytosol]. (No4), encoded by ELOVL7.
- 0.000102881 prot_A1L3X0 [extracellular] + pmet_HMR_2353 [cytosol] -> 3-oxo-11cis-docosenoyl-CoA [cytosol] + CO2 [cytosol] + CoA [cytosol]. (No4), encoded by ELOVL7.
- 0.000102881 prot_A1L3X0 [extracellular] + pmet_HMR_2361 [cytosol] -> 3-oxo-eicosadienoyl-CoA [cytosol] + CO2 [cytosol] + CoA [cytosol]. (No4), encoded by ELOVL7.
- 0.000102881 prot_A1L3X0 [extracellular] + pmet_HMR_2190 [cytosol] -> 3-oxooctadecanoyl-CoA [cytosol] + CO2 [cytosol] + CoA [cytosol]. (No4), encoded by ELOVL7.
- 0.000102881 prot_A1L3X0 [extracellular] + pmet_HMR_2201 [cytosol] -> 3-oxoeicosanoyl-CoA [cytosol] + CO2 [cytosol] + CoA [cytosol]. (No4), encoded by ELOVL7.
- 0.000102881 prot_A1L3X0 [extracellular] + pmet_HMR_2205 [cytosol] -> 3-oxodocosanoyl-CoA [cytosol] + CO2 [cytosol] + CoA [cytosol]. (No4), encoded by ELOVL7.
- 0.000102881 prot_A1L3X0 [extracellular] + pmet_HMR_2211 [cytosol] -> 3-oxotetracosanoyl-CoA [cytosol] + CO2 [cytosol] + CoA [cytosol]. (No4), encoded by ELOVL7.
- 0.000102881 prot_A1L3X0 [extracellular] + pmet_HMR_2215 [cytosol] -> 3-oxohexacosanoyl-CoA [cytosol] + CO2 [cytosol] + CoA [cytosol]. (No4), encoded by ELOVL7.
- 0.000102881 prot_A1L3X0 [extracellular] + pmet_HMR_2259 [cytosol] -> 3-oxononadecanoyl-CoA [cytosol] + CO2 [cytosol] + CoA [cytosol]. (No4), encoded by ELOVL7.
- 0.000102881 prot_A1L3X0 [extracellular] + pmet_HMR_2263 [cytosol] -> 3-oxoheneicosanoyl-CoA [cytosol] + CO2 [cytosol] + CoA [cytosol]. (No4), encoded by ELOVL7.
- 0.000102881 prot_A1L3X0 [extracellular] + pmet_HMR_2267 [cytosol] -> 3-oxotricosanoyl-CoA [cytosol] + CO2 [cytosol] + CoA [cytosol]. (No4), encoded by ELOVL7.
- 0.000102881 prot_A1L3X0 [extracellular] + pmet_HMR_2475 [cytosol] -> 3-keto-eicosa-8,11,14,17-all-cis-tetraenoyl-CoA [cytosol] + CO2 [cytosol] + CoA [cytosol]. (No4), encoded by ELOVL7.
- 0.000102881 prot_A1L3X0 [extracellular] + pmet_HMR_2486 [cytosol] -> 3-oxo-docosa-7,10,13,16,19-all-cis-pentaenoyl-CoA [cytosol] + CO2 [cytosol] + CoA [cytosol]. (No4), encoded by ELOVL7.
- 0.000102881 prot_A1L3X0 [extracellular] + pmet_HMR_2497 [cytosol] -> 3-oxo-tetracosa-9,12,15,18,21-all-cis-pentaenoyl-CoA [cytosol] + CO2 [cytosol] + CoA [cytosol]. (No4), encoded by ELOVL7.
- 0.000102881 prot_A1L3X0 [extracellular] + pmet_HMR_2515 [cytosol] -> 3-oxo-docosa-10,13,16,19-all-cis-tetraenoyl-CoA [cytosol] + CO2 [cytosol] + CoA [cytosol]. (No4), encoded by ELOVL7.
- 0.000102881 prot_A1L3X0 [extracellular] + pmet_HMR_2522 [cytosol] -> 3-oxo-tetracosa-12,15,18,21-all-cis-tetraenoyl-CoA [cytosol] + CO2 [cytosol] + CoA [cytosol]. (No4), encoded by ELOVL7.
- 0.000102881 prot_A1L3X0 [extracellular] + pmet_HMR_2530 [cytosol] -> 3-oxoeicosa-cis,cis,cis-11,14,17-trienoyl-CoA [cytosol] + CO2 [cytosol] + CoA [cytosol]. (No4), encoded by ELOVL7.
- 0.000102881 prot_A1L3X0 [extracellular] + pmet_HMR_2540 [cytosol] -> 3-oxo-docosa-13,16,19-all-cis-trienoyl-CoA [cytosol] + CO2 [cytosol] + CoA [cytosol]. (No4), encoded by ELOVL7.
- 0.000102881 prot_A1L3X0 [extracellular] + pmet_HMR_2371 [cytosol] -> 3-oxo-dihomo-gamma-linolenoyl-CoA [cytosol] + CO2 [cytosol] + CoA [cytosol]. (No4), encoded by ELOVL7.
- 0.000102881 prot_A1L3X0 [extracellular] + pmet_HMR_2395 [cytosol] -> 3-oxo-tetracosa-9,12,15,18-all-cis-tetraenoyl-CoA [cytosol] + CO2 [cytosol] + CoA [cytosol]. (No4), encoded by ELOVL7.
- 0.000102881 prot_A1L3X0 [extracellular] + pmet_HMR_2415 [cytosol] -> 3-oxo-docosa-cis,cis,cis-10,13,16-trienoyl-CoA [cytosol] + CO2 [cytosol] + CoA [cytosol]. (No4), encoded by ELOVL7.
- 0.000102881 prot_A1L3X0 [extracellular] + pmet_HMR_2423 [cytosol] -> 3-oxoeicosa-cis,cis-11,14-dienoyl-CoA [cytosol] + CO2 [cytosol] + CoA [cytosol]. (No4), encoded by ELOVL7.
- 0.000102881 prot_A1L3X0 [extracellular] + pmet_HMR_2433 [cytosol] -> 3-oxodocasa-cis,cis-13,16-dienoyl-CoA [cytosol] + CO2 [cytosol] + CoA [cytosol]. (No4), encoded by ELOVL7.
- -> prot_A1Z1Q3 in the extracellular. prot_A1Z1Q3_exchange, encoded by MACROD2.
- pmet_HMR_5336 [cytosol] + 1.66135e-07 prot_A1Z1Q3 [extracellular] -> glutamate [cytosol] + glycine [cytosol] + S-[2-carboxy-1-(1H-imidazol-4-yl)ethyl]-L-cysteine [cytosol]. (No12), encoded by MACROD2.
- 1.66135e-07 prot_A1Z1Q3 [extracellular] + pmet_HMR_5339 [cytosol] -> acetate [cytosol] + S-[2-carboxy-1-(1H-imidazol-4-yl)ethyl]-L-cysteine [cytosol]. (No12), encoded by MACROD2.
- 1.66135e-07 prot_A1Z1Q3 [extracellular] + pmet_HMR_5336_REV [cytosol] -> 2 H+ [cytosol] + H2O [cytosol] + S-[2-carboxy-1-(1H-imidazol-4-yl)ethyl]glutathione [cytosol]. (reversible) (No12), encoded by MACROD2.
- 5.86029e-06 prot_A1Z1Q3 [extracellular] + pmet_HMR_5339_REV [cytosol] -> H2O [cytosol] + N-acetyl-S-[2-carboxy-1-(1H-imidazol-4-yl)ethyl]-L-cysteine [cytosol]. (reversible) (No12), encoded by MACROD2.
- -> prot_A2A3K4 in the extracellular. prot_A2A3K4_exchange, encoded by PTPDC1.
- pmet_HMR_7618 [cytosol] + 2.86074e-07 prot_A2A3K4 [extracellular] -> L-tyrosine [cytosol] + Pi [cytosol]. (No41), encoded by PTPDC1.
- 2.86074e-07 prot_A2A3K4 [extracellular] + pmet_HMR_6545 [cytosol] -> 1-phosphatidyl-1D-myo-inositol-3-phosphate [cytosol] + Pi [cytosol]. (No14), encoded by PTPDC1.
- 2.86074e-07 prot_A2A3K4 [extracellular] + pmet_HMR_6547 [cytosol] -> PI pool [cytosol] + Pi [cytosol]. (No14), encoded by PTPDC1.
- 2.86074e-07 prot_A2A3K4 [extracellular] + pmet_HMR_6557 [cytosol] -> 1-phosphatidyl-1D-myo-inositol-3,4-bisphosphate [cytosol] + Pi [cytosol]. (No14), encoded by PTPDC1.
- 2.86074e-07 prot_A2A3K4 [extracellular] + pmet_HMR_6591 [cytosol] -> 1-phosphatidyl-1D-myo-inositol-5-phosphate [cytosol] + Pi [cytosol]. (No14), encoded by PTPDC1.
- -> prot_A2RTX5 in the extracellular. prot_A2RTX5_exchange, encoded by TARS3.
- pmet_HMR_5148 [cytosol] + 3.08642e-06 prot_A2RTX5 [extracellular] -> AMP [cytosol] + L-threonyl-tRNA(thr) [cytosol] + PPi [cytosol]. (No3), encoded by TARS3.
- -> prot_A5YM72 in the extracellular. prot_A5YM72_exchange, encoded by CARNS1.
- -> prot_B0YJ81 in the extracellular. prot_B0YJ81_exchange, encoded by HACD1.
- pmet_HMR_5288 [cytosol] + 6.61376e-11 prot_B0YJ81 [extracellular] -> 175 ADP [cytosol] + 22 alanine [cytosol] + 12 arginine [cytosol] + 12 asparagine [cytosol] + 26 aspartate [cytosol] + 6 cysteine [cytosol] + 15 glutamate [cytosol] + 14 glutamine [cytosol] + 18 glycine [cytosol] + 9 histidine [cytosol] + 12 isoleucine [cytosol] + 39 leucine [cytosol] + 18 lysine [cytosol] + 8 methionine [cytosol] + 20 phenylalanine [cytosol] + 175 Pi [cytosol] + 15 proline [cytosol] + 31 serine [cytosol] + 25 threonine [cytosol] + 7 tryptophan [cytosol] + 13 tyrosine [cytosol] + 28 valine [cytosol]. (No1), encoded by HACD1.
- 6.61376e-11 prot_B0YJ81 [extracellular] + pmet_HMR_2309 [cytosol] -> H2O [cytosol] + trans,cis-2,11-eicosadienoyl-CoA [cytosol]. (No3), encoded by HACD1.
- 6.61376e-11 prot_B0YJ81 [extracellular] + pmet_HMR_2319 [cytosol] -> H2O [cytosol] + trans,cis-2,13-docosadienoyl-CoA [cytosol]. (No3), encoded by HACD1.
- 6.61376e-11 prot_B0YJ81 [extracellular] + pmet_HMR_2328 [cytosol] -> H2O [cytosol] + trans,cis-2,15-tetracosadienoyl-CoA [cytosol]. (No3), encoded by HACD1.
- 6.61376e-11 prot_B0YJ81 [extracellular] + pmet_HMR_2336 [cytosol] -> H2O [cytosol] + trans,cis-2,17-hexacosadienoyl-CoA [cytosol]. (No3), encoded by HACD1.
- 6.61376e-11 prot_B0YJ81 [extracellular] + pmet_HMR_2344 [cytosol] -> H2O [cytosol] + trans,cis-2,13-eicosadienoyl-CoA [cytosol]. (No3), encoded by HACD1.
- 6.61376e-11 prot_B0YJ81 [extracellular] + pmet_HMR_2349 [cytosol] -> H2O [cytosol] + trans,cis-2,9-eicosadienoyl-CoA [cytosol]. (No3), encoded by HACD1.
- 6.61376e-11 prot_B0YJ81 [extracellular] + pmet_HMR_2355 [cytosol] -> H2O [cytosol] + trans,cis-2,11-docosadienoyl-CoA [cytosol]. (No3), encoded by HACD1.
- 6.61376e-11 prot_B0YJ81 [extracellular] + pmet_HMR_2363 [cytosol] -> H2O [cytosol] + trans,cis-2,8,11-eicosatrienoyl-CoA [cytosol]. (No3), encoded by HACD1.
- 6.61376e-11 prot_B0YJ81 [extracellular] + pmet_HMR_2193 [cytosol] -> (2E)-octadecenoyl-CoA [cytosol] + H2O [cytosol]. (No3), encoded by HACD1.
- 6.61376e-11 prot_B0YJ81 [extracellular] + pmet_HMR_2203 [cytosol] -> (2E)-eicosenoyl-CoA [cytosol] + H2O [cytosol]. (No3), encoded by HACD1.
- 6.61376e-11 prot_B0YJ81 [extracellular] + pmet_HMR_2209 [cytosol] -> (2E)-docosenoyl-CoA [cytosol] + H2O [cytosol]. (No3), encoded by HACD1.
- 6.61376e-11 prot_B0YJ81 [extracellular] + pmet_HMR_2213 [cytosol] -> (2E)-tetracosenoyl-CoA [cytosol] + H2O [cytosol]. (No3), encoded by HACD1.
- 6.61376e-11 prot_B0YJ81 [extracellular] + pmet_HMR_2218 [cytosol] -> (2E)-hexacosenoyl-CoA [cytosol] + H2O [cytosol]. (No3), encoded by HACD1.
- 6.61376e-11 prot_B0YJ81 [extracellular] + pmet_HMR_2261 [cytosol] -> (2E)-nonadecenoyl-CoA [cytosol] + H2O [cytosol]. (No3), encoded by HACD1.
- 6.61376e-11 prot_B0YJ81 [extracellular] + pmet_HMR_2265 [cytosol] -> (2E)-heneicosenoyl-CoA [cytosol] + H2O [cytosol]. (No3), encoded by HACD1.
- 6.61376e-11 prot_B0YJ81 [extracellular] + pmet_HMR_2269 [cytosol] -> (2E)-tricosenoyl-CoA [cytosol] + H2O [cytosol]. (No3), encoded by HACD1.
- 6.61376e-11 prot_B0YJ81 [extracellular] + pmet_HMR_2480 [cytosol] -> eicosa-(2E,8Z,11Z,14Z,17Z)-pentaenoyl-CoA [cytosol] + H2O [cytosol]. (No3), encoded by HACD1.
- 6.61376e-11 prot_B0YJ81 [extracellular] + pmet_HMR_2491 [cytosol] -> 2-trans-7,10,13,16,19-all-cis-docosahexaenoyl-CoA [cytosol] + H2O [cytosol]. (No3), encoded by HACD1.
- 6.61376e-11 prot_B0YJ81 [extracellular] + pmet_HMR_2501 [cytosol] -> 2-trans-9,12,15,18,21-all-cis-tetracosahexaenoyl-CoA [cytosol] + H2O [cytosol]. (No3), encoded by HACD1.
- 6.61376e-11 prot_B0YJ81 [extracellular] + pmet_HMR_2518 [cytosol] -> H2O [cytosol] + trans,cis,cis,cis,cis-2,10,13,16,19-docosapentaenoyl-CoA [cytosol]. (No3), encoded by HACD1.
- 6.61376e-11 prot_B0YJ81 [extracellular] + pmet_HMR_2526 [cytosol] -> H2O [cytosol] + trans,cis,cis,cis,cis-2,12,15,18,21-tetracosapentaenoyl-CoA [cytosol]. (No3), encoded by HACD1.
- 6.61376e-11 prot_B0YJ81 [extracellular] + pmet_HMR_2535 [cytosol] -> H2O [cytosol] + trans,cis,cis,cis-2,11,14,17-eicosatetraenoyl-CoA [cytosol]. (No3), encoded by HACD1.
- 6.61376e-11 prot_B0YJ81 [extracellular] + pmet_HMR_2542 [cytosol] -> H2O [cytosol] + trans,cis,cis,cis-2,13,16,19-docosatetraenoyl-CoA [cytosol]. (No3), encoded by HACD1.
- 6.61376e-11 prot_B0YJ81 [extracellular] + pmet_HMR_2399 [cytosol] -> 2-trans-9,12,15,18-all-cis-tetracosapentaenoyl-CoA [cytosol] + H2O [cytosol]. (No3), encoded by HACD1.
- 6.61376e-11 prot_B0YJ81 [extracellular] + pmet_HMR_2419 [cytosol] -> H2O [cytosol] + trans,cis,cis,cis-2,10,13,16-docosatetraenoyl-CoA [cytosol]. (No3), encoded by HACD1.
- 6.61376e-11 prot_B0YJ81 [extracellular] + pmet_HMR_2428 [cytosol] -> H2O [cytosol] + trans,cis,cis-2,11,14-eicosatrienoyl-CoA [cytosol]. (No3), encoded by HACD1.
- 6.61376e-11 prot_B0YJ81 [extracellular] + pmet_HMR_2435 [cytosol] -> H2O [cytosol] + trans,cis,cis-2,13,16-docasatrienoyl-CoA [cytosol]. (No3), encoded by HACD1.
- -> prot_O00116 in the extracellular. prot_O00116_exchange, encoded by AGPS.
- -> prot_O00141 in the extracellular. prot_O00141_exchange, encoded by SGK1.
- pmet_HMR_9577 [cytosol] + 1.73611 prot_O00141 [extracellular] -> ADP [cytosol] + phosphoprotein [cytosol]. (No118), encoded by SGK1.
- -> prot_O00142 in the extracellular. prot_O00142_exchange, encoded by TK2.
- -> prot_O00148 in the extracellular. prot_O00148_exchange, encoded by DDX39A.
- pmet_HMR_6916 [mitochondria] + 1.25125e-05 prot_O00148 [extracellular] -> ATP [mitochondria] + 4 H+ [mitochondria] + H2O [mitochondria]. (No62), encoded by DDX39A.
- -> prot_O00154 in the extracellular. prot_O00154_exchange, encoded by ACOT7.
- pmet_HMR_0709 [peroxisome] + 0.00750751 prot_O00154 [extracellular] -> CoA [peroxisome] + palmitate [peroxisome]. (No1), encoded by ACOT7.
- 8.41751e-07 prot_O00154 [extracellular] + pmet_HMR_0154 [cytosol] -> CoA [cytosol] + propanoate [cytosol]. (No1), encoded by ACOT7.
- 2.74213e-05 prot_O00154 [extracellular] + pmet_HMR_0189 [cytosol] -> CoA [cytosol] + lauric acid [cytosol]. (No1), encoded by ACOT7.
- 8.41751e-07 prot_O00154 [extracellular] + pmet_HMR_0193 [cytosol] -> CoA [cytosol] + tridecylic acid [cytosol]. (No1), encoded by ACOT7.
- 8.41751e-07 prot_O00154 [extracellular] + pmet_HMR_0197 [cytosol] -> CoA [cytosol] + myristic acid [cytosol]. (No1), encoded by ACOT7.
- 8.41751e-07 prot_O00154 [extracellular] + pmet_HMR_0201 [cytosol] -> (9E)-tetradecenoic acid [cytosol] + CoA [cytosol]. (No1), encoded by ACOT7.
- 8.41751e-07 prot_O00154 [extracellular] + pmet_HMR_0206 [cytosol] -> (7Z)-tetradecenoic acid [cytosol] + CoA [cytosol]. (No1), encoded by ACOT7.
- 8.41751e-07 prot_O00154 [extracellular] + pmet_HMR_0210 [cytosol] -> CoA [cytosol] + physeteric acid [cytosol]. (No1), encoded by ACOT7.
- 8.41751e-07 prot_O00154 [extracellular] + pmet_HMR_0214 [cytosol] -> CoA [cytosol] + pentadecylic acid [cytosol]. (No1), encoded by ACOT7.
- 0.00750751 prot_O00154 [extracellular] + pmet_HMR_0223 [cytosol] -> CoA [cytosol] + palmitate [cytosol]. (No1), encoded by ACOT7.
- 8.41751e-07 prot_O00154 [extracellular] + pmet_HMR_0230 [cytosol] -> CoA [cytosol] + palmitolate [cytosol]. (No1), encoded by ACOT7.
- 8.41751e-07 prot_O00154 [extracellular] + pmet_HMR_0234 [cytosol] -> 7-palmitoleic acid [cytosol] + CoA [cytosol]. (No1), encoded by ACOT7.
- 8.41751e-07 prot_O00154 [extracellular] + pmet_HMR_0238 [cytosol] -> CoA [cytosol] + margaric acid [cytosol]. (No1), encoded by ACOT7.
- 8.41751e-07 prot_O00154 [extracellular] + pmet_HMR_0242 [cytosol] -> (10Z)-heptadecenoic acid [cytosol] + CoA [cytosol]. (No1), encoded by ACOT7.
- 8.41751e-07 prot_O00154 [extracellular] + pmet_HMR_0246 [cytosol] -> 9-heptadecylenic acid [cytosol] + CoA [cytosol]. (No1), encoded by ACOT7.
- 0.0146199 prot_O00154 [extracellular] + pmet_HMR_0250 [cytosol] -> CoA [cytosol] + stearate [cytosol]. (No1), encoded by ACOT7.
- 8.41751e-07 prot_O00154 [extracellular] + pmet_HMR_0256 [cytosol] -> (13Z)-octadecenoic acid [cytosol] + CoA [cytosol]. (No1), encoded by ACOT7.
- 8.41751e-07 prot_O00154 [extracellular] + pmet_HMR_0260 [cytosol] -> cis-vaccenic acid [cytosol] + CoA [cytosol]. (No1), encoded by ACOT7.
- 8.41751e-07 prot_O00154 [extracellular] + pmet_HMR_0264 [cytosol] -> CoA [cytosol] + oleate [cytosol]. (No1), encoded by ACOT7.
- 8.41751e-07 prot_O00154 [extracellular] + pmet_HMR_0268 [cytosol] -> CoA [cytosol] + elaidate [cytosol]. (No1), encoded by ACOT7.
- 8.41751e-07 prot_O00154 [extracellular] + pmet_HMR_0272 [cytosol] -> (7Z)-octadecenoic acid [cytosol] + CoA [cytosol]. (No1), encoded by ACOT7.
- 8.41751e-07 prot_O00154 [extracellular] + pmet_HMR_0276 [cytosol] -> (6Z,9Z)-octadecadienoic acid [cytosol] + CoA [cytosol]. (No1), encoded by ACOT7.
- 8.41751e-07 prot_O00154 [extracellular] + pmet_HMR_0280 [cytosol] -> CoA [cytosol] + nonadecylic acid [cytosol]. (No1), encoded by ACOT7.
- 8.41751e-07 prot_O00154 [extracellular] + pmet_HMR_0284 [cytosol] -> CoA [cytosol] + eicosanoate [cytosol]. (No1), encoded by ACOT7.
- 8.41751e-07 prot_O00154 [extracellular] + pmet_HMR_0290 [cytosol] -> (13Z)-eicosenoic acid [cytosol] + CoA [cytosol]. (No1), encoded by ACOT7.
- 8.41751e-07 prot_O00154 [extracellular] + pmet_HMR_0294 [cytosol] -> cis-gondoic acid [cytosol] + CoA [cytosol]. (No1), encoded by ACOT7.
- 8.41751e-07 prot_O00154 [extracellular] + pmet_HMR_0298 [cytosol] -> 9-eicosenoic acid [cytosol] + CoA [cytosol]. (No1), encoded by ACOT7.
- 8.41751e-07 prot_O00154 [extracellular] + pmet_HMR_0302 [cytosol] -> 8,11-eicosadienoic acid [cytosol] + CoA [cytosol]. (No1), encoded by ACOT7.
- 8.41751e-07 prot_O00154 [extracellular] + pmet_HMR_0306 [cytosol] -> CoA [cytosol] + mead acid [cytosol]. (No1), encoded by ACOT7.
- 8.41751e-07 prot_O00154 [extracellular] + pmet_HMR_0310 [cytosol] -> CoA [cytosol] + henicosanoic acid [cytosol]. (No1), encoded by ACOT7.
- 8.41751e-07 prot_O00154 [extracellular] + pmet_HMR_0314 [cytosol] -> behenic acid [cytosol] + CoA [cytosol]. (No1), encoded by ACOT7.
- 8.41751e-07 prot_O00154 [extracellular] + pmet_HMR_0320 [cytosol] -> cis-erucic acid [cytosol] + CoA [cytosol]. (No1), encoded by ACOT7.
- 8.41751e-07 prot_O00154 [extracellular] + pmet_HMR_0324 [cytosol] -> cis-cetoleic acid [cytosol] + CoA [cytosol]. (No1), encoded by ACOT7.
- 8.41751e-07 prot_O00154 [extracellular] + pmet_HMR_0328 [cytosol] -> CoA [cytosol] + tricosanoic acid [cytosol]. (No1), encoded by ACOT7.
- 8.41751e-07 prot_O00154 [extracellular] + pmet_HMR_0332 [cytosol] -> CoA [cytosol] + lignocerate [cytosol]. (No1), encoded by ACOT7.
- 8.41751e-07 prot_O00154 [extracellular] + pmet_HMR_0338 [cytosol] -> CoA [cytosol] + nervonic acid [cytosol]. (No1), encoded by ACOT7.
- 8.41751e-07 prot_O00154 [extracellular] + pmet_HMR_0342 [cytosol] -> cerotic acid [cytosol] + CoA [cytosol]. (No1), encoded by ACOT7.
- 8.41751e-07 prot_O00154 [extracellular] + pmet_HMR_0346 [cytosol] -> CoA [cytosol] + ximenic acid [cytosol]. (No1), encoded by ACOT7.
- 8.41751e-07 prot_O00154 [extracellular] + pmet_HMR_0350 [cytosol] -> CoA [cytosol] + linolenate [cytosol]. (No1), encoded by ACOT7.
- 8.41751e-07 prot_O00154 [extracellular] + pmet_HMR_0354 [cytosol] -> CoA [cytosol] + stearidonic acid [cytosol]. (No1), encoded by ACOT7.
- 8.41751e-07 prot_O00154 [extracellular] + pmet_HMR_0358 [cytosol] -> CoA [cytosol] + omega-3-arachidonic acid [cytosol]. (No1), encoded by ACOT7.
- 8.41751e-07 prot_O00154 [extracellular] + pmet_HMR_0362 [cytosol] -> CoA [cytosol] + EPA [cytosol]. (No1), encoded by ACOT7.
- 8.41751e-07 prot_O00154 [extracellular] + pmet_HMR_0366 [cytosol] -> CoA [cytosol] + DPA [cytosol]. (No1), encoded by ACOT7.
- 8.41751e-07 prot_O00154 [extracellular] + pmet_HMR_0370 [cytosol] -> (9Z,12Z,15Z,18Z,21Z)-TPA [cytosol] + CoA [cytosol]. (No1), encoded by ACOT7.
- 8.41751e-07 prot_O00154 [extracellular] + pmet_HMR_0374 [cytosol] -> (6Z,9Z,12Z,15Z,18Z,21Z)-THA [cytosol] + CoA [cytosol]. (No1), encoded by ACOT7.
- 8.41751e-07 prot_O00154 [extracellular] + pmet_HMR_0378 [cytosol] -> CoA [cytosol] + DHA [cytosol]. (No1), encoded by ACOT7.
- 8.41751e-07 prot_O00154 [extracellular] + pmet_HMR_0382 [cytosol] -> (11Z,14Z,17Z)-eicosatrienoic acid [cytosol] + CoA [cytosol]. (No1), encoded by ACOT7.
- 8.41751e-07 prot_O00154 [extracellular] + pmet_HMR_0386 [cytosol] -> 13,16,19-docosatrienoic acid [cytosol] + CoA [cytosol]. (No1), encoded by ACOT7.
- 8.41751e-07 prot_O00154 [extracellular] + pmet_HMR_0390 [cytosol] -> 10,13,16,19-docosatetraenoic acid [cytosol] + CoA [cytosol]. (No1), encoded by ACOT7.
- 8.41751e-07 prot_O00154 [extracellular] + pmet_HMR_0394 [cytosol] -> 12,15,18,21-tetracosatetraenoic acid [cytosol] + CoA [cytosol]. (No1), encoded by ACOT7.
- -> prot_O00167 in the extracellular. prot_O00167_exchange, encoded by EYA2.
- pmet_HMR_7618 [cytosol] + 1.07666e-06 prot_O00167 [extracellular] -> L-tyrosine [cytosol] + Pi [cytosol]. (No2), encoded by EYA2.
- -> prot_O00204 in the extracellular. prot_O00204_exchange, encoded by SULT2B1.
- -> prot_O00217 in the extracellular. prot_O00217_exchange, encoded by NDUFS8.
- pmet_HMR_6921 [mitochondria] + 2.37417e-07 prot_O00217 [extracellular] -> 4 H+ [cytosol] + NAD+ [mitochondria] + ubiquinol [mitochondria]. (No8), encoded by NDUFS8.
- -> prot_O00219 in the extracellular. prot_O00219_exchange, encoded by HAS3.
- -> prot_O00311 in the extracellular. prot_O00311_exchange, encoded by CDC7.
- pmet_HMR_9577 [cytosol] + 1.73611 prot_O00311 [extracellular] -> ADP [cytosol] + phosphoprotein [cytosol]. (No60), encoded by CDC7.
- -> prot_O00330 in the extracellular. prot_O00330_exchange, encoded by PDHX.
- pmet_HMR_4137 [mitochondria] + 4.83933e-07 prot_O00330 [extracellular] -> acetyl-CoA [mitochondria] + CO2 [mitochondria] + H+ [mitochondria] + NADH [mitochondria]. (No2), encoded by PDHX.
- 4.83933e-07 prot_O00330 [extracellular] + pmet_HMR_4239 [mitochondria] -> CO2 [mitochondria] + glutaryl-CoA [mitochondria] + H+ [mitochondria] + NADH [mitochondria]. (No3), encoded by PDHX.
- 4.83933e-07 prot_O00330 [extracellular] + pmet_HMR_5297 [mitochondria] -> CO2 [mitochondria] + H+ [mitochondria] + NADH [mitochondria] + succinyl-CoA [mitochondria]. (No3), encoded by PDHX.
- -> prot_O00400 in the extracellular. prot_O00400_exchange, encoded by SLC33A1.
- pmet_HMR_0158 [mitochondria] + 5.04134e-07 prot_O00400 [extracellular] -> butyryl-CoA [cytosol] + L-carnitine [mitochondria]. (No10), encoded by SLC33A1.
- 5.04134e-07 prot_O00400 [extracellular] + pmet_HMR_0158_REV [cytosol] -> butyryl-CoA [mitochondria] + L-carnitine [cytosol]. (reversible) (No10), encoded by SLC33A1.
- -> prot_O00411 in the extracellular. prot_O00411_exchange, encoded by POLRMT.
- pmet_HMR_7161 [cytosol] + 9.27644e-07 prot_O00411 [extracellular] -> PPi [cytosol] + RNA [cytosol]. (No11), encoded by POLRMT.
- -> prot_O00429 in the extracellular. prot_O00429_exchange, encoded by DNM1L.
- pmet_HMR_4136 + 0.00015873 prot_O00429 -> GDP + Pi in the extracellular. (No3), encoded by DNM1L.
- -> prot_O00443 in the extracellular. prot_O00443_exchange, encoded by PIK3C2A.
- pmet_HMR_6548 [cytosol] + 7.78089e-07 prot_O00443 [extracellular] -> 1-phosphatidyl-1D-myo-inositol-3,4-bisphosphate [cytosol] + ADP [cytosol]. (No1), encoded by PIK3C2A.
- -> prot_O00444 in the extracellular. prot_O00444_exchange, encoded by PLK4.
- pmet_HMR_9577 [cytosol] + 0.0200417 prot_O00444 [extracellular] -> ADP [cytosol] + phosphoprotein [cytosol]. (No171), encoded by PLK4.
- -> prot_O00483 in the extracellular. prot_O00483_exchange, encoded by COXFA4.
- pmet_HMR_6921 [mitochondria] + 2.37417e-07 prot_O00483 [extracellular] -> 4 H+ [cytosol] + NAD+ [mitochondria] + ubiquinol [mitochondria]. (No35), encoded by COXFA4.
- -> prot_O00506 in the extracellular. prot_O00506_exchange, encoded by STK25.
- pmet_HMR_9577 [cytosol] + 1.73611 prot_O00506 [extracellular] -> ADP [cytosol] + phosphoprotein [cytosol]. (No111), encoded by STK25.
- -> prot_O00571 in the extracellular. prot_O00571_exchange, encoded by DDX3X.
- pmet_HMR_6916 [mitochondria] + 1.25125e-05 prot_O00571 [extracellular] -> ATP [mitochondria] + 4 H+ [mitochondria] + H2O [mitochondria]. (No143), encoded by DDX3X.
- -> prot_O00743 in the extracellular. prot_O00743_exchange, encoded by PPP6C.
- pmet_HMR_9578 [cytosol] + 1.63399e-06 prot_O00743 [extracellular] -> [protein] [cytosol] + Pi [cytosol]. (No23), encoded by PPP6C.
- -> prot_O00746 in the extracellular. prot_O00746_exchange, encoded by NME4.
- pmet_HMR_4016 [cytosol] + 5.62303e-06 prot_O00746 [extracellular] -> ATP [cytosol] + GDP [cytosol]. (No2), encoded by NME4.
- 5.62303e-06 prot_O00746 [extracellular] + pmet_HMR_4018 [mitochondria] -> ATP [mitochondria] + GDP [mitochondria]. (No2), encoded by NME4.
- 1.98413e-07 prot_O00746 [extracellular] + pmet_HMR_4044 [cytosol] -> ATP [cytosol] + dADP [cytosol]. (No2), encoded by NME4.
- 1.98413e-07 prot_O00746 [extracellular] + pmet_HMR_4291 [cytosol] -> ATP [cytosol] + IDP [cytosol]. (No2), encoded by NME4.
- 1.98413e-07 prot_O00746 [extracellular] + pmet_HMR_4420 [mitochondria] -> ATP [mitochondria] + dADP [mitochondria]. (No2), encoded by NME4.
- 1.98413e-07 prot_O00746 [extracellular] + pmet_HMR_4570 [cytosol] -> ATP [cytosol] + dGDP [cytosol]. (No2), encoded by NME4.
- 1.98413e-07 prot_O00746 [extracellular] + pmet_HMR_4572 [mitochondria] -> ATP [mitochondria] + dGDP [mitochondria]. (No2), encoded by NME4.
- 1.98413e-07 prot_O00746 [extracellular] + pmet_HMR_4006 [cytosol] -> ATP [cytosol] + UDP [cytosol]. (No2), encoded by NME4.
- 1.213e-06 prot_O00746 [extracellular] + pmet_HMR_4028 [cytosol] -> ATP [cytosol] + CDP [cytosol]. (No2), encoded by NME4.
- 1.213e-06 prot_O00746 [extracellular] + pmet_HMR_4030 [mitochondria] -> ATP [mitochondria] + CDP [mitochondria]. (No2), encoded by NME4.
- 1.98413e-07 prot_O00746 [extracellular] + pmet_HMR_4670 [cytosol] -> ATP [cytosol] + dCDP [cytosol]. (No2), encoded by NME4.
- 1.98413e-07 prot_O00746 [extracellular] + pmet_HMR_4673 [cytosol] -> ATP [cytosol] + dUDP [cytosol]. (No2), encoded by NME4.
- 1.05219e-06 prot_O00746 [extracellular] + pmet_HMR_4675 [mitochondria] -> ADP [mitochondria] + dUTP [mitochondria]. (No2), encoded by NME4.
- 1.98413e-07 prot_O00746 [extracellular] + pmet_HMR_6614 [cytosol] -> dATP [cytosol] + dTDP [cytosol]. (No2), encoded by NME4.
- 1.98413e-07 prot_O00746 [extracellular] + pmet_HMR_6615 [mitochondria] -> dATP [mitochondria] + dTDP [mitochondria]. (No2), encoded by NME4.
- 1.98413e-07 prot_O00746 [extracellular] + pmet_HMR_4635 [cytosol] -> ATP [cytosol] + dTDP [cytosol]. (No2), encoded by NME4.
- 1.05219e-06 prot_O00746 [extracellular] + pmet_HMR_4016_REV [cytosol] -> ADP [cytosol] + GTP [cytosol]. (reversible) (No2), encoded by NME4.
- 1.05219e-06 prot_O00746 [extracellular] + pmet_HMR_4018_REV [mitochondria] -> ADP [mitochondria] + GTP [mitochondria]. (reversible) (No2), encoded by NME4.
- 1.05219e-06 prot_O00746 [extracellular] + pmet_HMR_4044_REV [cytosol] -> ADP [cytosol] + dATP [cytosol]. (reversible) (No2), encoded by NME4.
- 1.05219e-06 prot_O00746 [extracellular] + pmet_HMR_4291_REV [cytosol] -> ADP [cytosol] + ITP [cytosol]. (reversible) (No2), encoded by NME4.
- 1.05219e-06 prot_O00746 [extracellular] + pmet_HMR_4570_REV [cytosol] -> ADP [cytosol] + dGTP [cytosol]. (reversible) (No2), encoded by NME4.
- 1.05219e-06 prot_O00746 [extracellular] + pmet_HMR_4006_REV [cytosol] -> ADP [cytosol] + UTP [cytosol]. (reversible) (No2), encoded by NME4.
- 1.05219e-06 prot_O00746 [extracellular] + pmet_HMR_4028_REV [cytosol] -> ADP [cytosol] + CTP [cytosol]. (reversible) (No2), encoded by NME4.
- 1.05219e-06 prot_O00746 [extracellular] + pmet_HMR_4030_REV [mitochondria] -> ADP [mitochondria] + CTP [mitochondria]. (reversible) (No2), encoded by NME4.
- 1.05219e-06 prot_O00746 [extracellular] + pmet_HMR_4670_REV [cytosol] -> ADP [cytosol] + dCTP [cytosol]. (reversible) (No2), encoded by NME4.
- 1.05219e-06 prot_O00746 [extracellular] + pmet_HMR_4673_REV [cytosol] -> ADP [cytosol] + dUTP [cytosol]. (reversible) (No2), encoded by NME4.
- 2.08855e-05 prot_O00746 [extracellular] + pmet_HMR_6614_REV [cytosol] -> dADP [cytosol] + dTTP [cytosol]. (reversible) (No2), encoded by NME4.
- 2.08855e-05 prot_O00746 [extracellular] + pmet_HMR_6615_REV [mitochondria] -> dADP [mitochondria] + dTTP [mitochondria]. (reversible) (No2), encoded by NME4.
- 2.08855e-05 prot_O00746 [extracellular] + pmet_HMR_4635_REV [cytosol] -> ADP [cytosol] + dTTP [cytosol]. (reversible) (No2), encoded by NME4.
- -> prot_O00750 in the extracellular. prot_O00750_exchange, encoded by PIK3C2B.
- pmet_HMR_6548 [cytosol] + 7.78089e-07 prot_O00750 [extracellular] -> 1-phosphatidyl-1D-myo-inositol-3,4-bisphosphate [cytosol] + ADP [cytosol]. (No2), encoded by PIK3C2B.
- -> prot_O00757 in the extracellular. prot_O00757_exchange, encoded by FBP2.
- pmet_HMR_4377 [cytosol] + 1.18203e-05 prot_O00757 [extracellular] -> fructose-6-phosphate [cytosol] + Pi [cytosol]. (No1), encoded by FBP2.
- -> prot_O00763 in the extracellular. prot_O00763_exchange, encoded by ACACB.
- -> prot_O00764 in the extracellular. prot_O00764_exchange, encoded by PDXK.
- -> prot_O00767 in the extracellular. prot_O00767_exchange, encoded by SCD.
- pmet_HMR_2281 [cytosol] + 0.000793651 prot_O00767 [extracellular] -> (9E)-tetradecenoyl-CoA [cytosol] + 2 H2O [cytosol] + NADP+ [cytosol]. (No1), encoded by SCD.
- 0.000793651 prot_O00767 [extracellular] + pmet_HMR_2282 [cytosol] -> (7Z)-tetradecenoyl-CoA [cytosol] + 2 H2O [cytosol] + NADP+ [cytosol]. (No1), encoded by SCD.
- 0.000793651 prot_O00767 [extracellular] + pmet_HMR_2284 [cytosol] -> 5-tetradecenoyl-CoA [cytosol] + 2 H2O [cytosol] + NADP+ [cytosol]. (No1), encoded by SCD.
- 0.000793651 prot_O00767 [extracellular] + pmet_HMR_2286 [cytosol] -> 2 H2O [cytosol] + NADP+ [cytosol] + palmitoleoyl-CoA [cytosol]. (No1), encoded by SCD.
- 0.000793651 prot_O00767 [extracellular] + pmet_HMR_2287 [cytosol] -> 7-hexadecenoyl-CoA [cytosol] + 2 H2O [cytosol] + NADP+ [cytosol]. (No1), encoded by SCD.
- 0.000793651 prot_O00767 [extracellular] + pmet_HMR_2292 [cytosol] -> (13Z)-octadecenoyl-CoA [cytosol] + 2 H2O [cytosol] + NADP+ [cytosol]. (No1), encoded by SCD.
- 0.000793651 prot_O00767 [extracellular] + pmet_HMR_2293 [cytosol] -> cis-vaccenoyl-CoA [cytosol] + 2 H2O [cytosol] + NADP+ [cytosol]. (No1), encoded by SCD.
- 0.000793651 prot_O00767 [extracellular] + pmet_HMR_2294 [cytosol] -> 2 H2O [cytosol] + NADP+ [cytosol] + oleoyl-CoA [cytosol]. (No1), encoded by SCD.
- 0.000793651 prot_O00767 [extracellular] + pmet_HMR_2295 [cytosol] -> (9E)-octadecenoyl-CoA [cytosol] + 2 H2O [cytosol] + NADP+ [cytosol]. (No1), encoded by SCD.
- 0.000793651 prot_O00767 [extracellular] + pmet_HMR_2296 [cytosol] -> (7Z)-octadecenoyl-CoA [cytosol] + 2 H2O [cytosol] + NADP+ [cytosol]. (No1), encoded by SCD.
- 0.000793651 prot_O00767 [extracellular] + pmet_HMR_2288 [cytosol] -> (10Z)-heptadecenoyl-CoA [cytosol] + 2 H2O [cytosol] + NADP+ [cytosol]. (No1), encoded by SCD.
- 0.000793651 prot_O00767 [extracellular] + pmet_HMR_2289 [cytosol] -> 9-heptadecenoyl-CoA [cytosol] + 2 H2O [cytosol] + NADP+ [cytosol]. (No1), encoded by SCD.
- 0.000793651 prot_O00767 [extracellular] + pmet_HMR_0030 [cytosol] -> activation-ppara [nucleus]. (No3), encoded by SCD.
- -> prot_O14494 in the extracellular. prot_O14494_exchange, encoded by PLPP1.
- pmet_HMR_0746 [cytosol] + 7.84683e-07 prot_O14494 [extracellular] -> Pi [cytosol] + sphinganine [cytosol]. (No1), encoded by PLPP1.
- 7.84683e-07 prot_O14494 [extracellular] + pmet_HMR_0767 [cytosol] -> ceramide pool [cytosol] + Pi [cytosol]. (No1), encoded by PLPP1.
- 7.84683e-07 prot_O14494 [extracellular] + pmet_HMR_0775 [cytosol] -> Pi [cytosol] + sphingosine [cytosol]. (No1), encoded by PLPP1.
- 7.84683e-07 prot_O14494 [extracellular] + pmet_HMR_0596 [cytosol] -> 1,2-diacylglycerol-LD-TAG pool [cytosol] + Pi [cytosol]. (No1), encoded by PLPP1.
- 7.84683e-07 prot_O14494 [extracellular] + pmet_HMR_0597 [cytosol] -> 1,2-diacylglycerol-LD-PC pool [cytosol] + Pi [cytosol]. (No1), encoded by PLPP1.
- 7.84683e-07 prot_O14494 [extracellular] + pmet_HMR_0598 [cytosol] -> 1,2-diacylglycerol-LD-PE pool [cytosol] + Pi [cytosol]. (No1), encoded by PLPP1.
- 7.84683e-07 prot_O14494 [extracellular] + pmet_HMR_0599 [cytosol] -> 1,2-diacylglycerol-LD-PS pool [cytosol] + Pi [cytosol]. (No1), encoded by PLPP1.
- 7.84683e-07 prot_O14494 [extracellular] + pmet_HMR_0601 [cytosol] -> 1,2-diacylglycerol-LD-SM pool [cytosol] + Pi [cytosol]. (No1), encoded by PLPP1.
- 7.84683e-07 prot_O14494 [extracellular] + pmet_HMR_7598 [cytosol] -> 1-alkyl-2-acylglycerol [cytosol] + Pi [cytosol]. (No1), encoded by PLPP1.
- -> prot_O14495 in the extracellular. prot_O14495_exchange, encoded by PLPP3.
- pmet_HMR_0746 [cytosol] + 7.84683e-07 prot_O14495 [extracellular] -> Pi [cytosol] + sphinganine [cytosol]. (No6), encoded by PLPP3.
- 7.84683e-07 prot_O14495 [extracellular] + pmet_HMR_0767 [cytosol] -> ceramide pool [cytosol] + Pi [cytosol]. (No9), encoded by PLPP3.
- 7.84683e-07 prot_O14495 [extracellular] + pmet_HMR_0775 [cytosol] -> Pi [cytosol] + sphingosine [cytosol]. (No6), encoded by PLPP3.
- 7.84683e-07 prot_O14495 [extracellular] + pmet_HMR_0596 [cytosol] -> 1,2-diacylglycerol-LD-TAG pool [cytosol] + Pi [cytosol]. (No9), encoded by PLPP3.
- 7.84683e-07 prot_O14495 [extracellular] + pmet_HMR_0597 [cytosol] -> 1,2-diacylglycerol-LD-PC pool [cytosol] + Pi [cytosol]. (No9), encoded by PLPP3.
- 7.84683e-07 prot_O14495 [extracellular] + pmet_HMR_0598 [cytosol] -> 1,2-diacylglycerol-LD-PE pool [cytosol] + Pi [cytosol]. (No9), encoded by PLPP3.
- 7.84683e-07 prot_O14495 [extracellular] + pmet_HMR_0599 [cytosol] -> 1,2-diacylglycerol-LD-PS pool [cytosol] + Pi [cytosol]. (No9), encoded by PLPP3.
- 7.84683e-07 prot_O14495 [extracellular] + pmet_HMR_0601 [cytosol] -> 1,2-diacylglycerol-LD-SM pool [cytosol] + Pi [cytosol]. (No9), encoded by PLPP3.
- 7.84683e-07 prot_O14495 [extracellular] + pmet_HMR_7598 [cytosol] -> 1-alkyl-2-acylglycerol [cytosol] + Pi [cytosol]. (No9), encoded by PLPP3.
- -> prot_O14521 in the extracellular. prot_O14521_exchange, encoded by SDHD.
- pmet_HMR_4652 [mitochondria] + 3.48967e-06 prot_O14521 [extracellular] -> succinate [mitochondria] + ubiquinone [mitochondria]. (No4), encoded by SDHD.
- 3.48967e-06 prot_O14521 [extracellular] + pmet_HMR_8743 [mitochondria] -> FAD [mitochondria] + succinate [mitochondria]. (No4), encoded by SDHD.
- 1.66334e-06 prot_O14521 [extracellular] + pmet_HMR_4652_REV [mitochondria] -> fumarate [mitochondria] + ubiquinol [mitochondria]. (reversible) (No4), encoded by SDHD.
- 1.66334e-06 prot_O14521 [extracellular] + pmet_HMR_8743_REV [mitochondria] -> FADH2 [mitochondria] + fumarate [mitochondria]. (reversible) (No4), encoded by SDHD.
- -> prot_O14548 in the extracellular. prot_O14548_exchange, encoded by COX7A2L.
- pmet_HMR_6914 [mitochondria] + 9.25926e-05 prot_O14548 [extracellular] -> 4 ferricytochrome C [mitochondria] + 4 H+ [cytosol] + 2 H2O [mitochondria]. (No3), encoded by COX7A2L.
- -> prot_O14556 in the extracellular. prot_O14556_exchange, encoded by GAPDHS.
- pmet_HMR_4373 [cytosol] + 3.77415e-06 prot_O14556 [extracellular] -> GAP [cytosol] + NAD+ [cytosol] + Pi [cytosol]. (No1), encoded by GAPDHS.
- 1.39587e-06 prot_O14556 [extracellular] + pmet_HMR_4373_REV [cytosol] -> 1,3-bisphospho-D-glycerate [cytosol] + H+ [cytosol] + NADH [cytosol]. (reversible) (No1), encoded by GAPDHS.
- -> prot_O14561 in the extracellular. prot_O14561_exchange, encoded by NDUFAB1.
- pmet_HMR_6921 [mitochondria] + 2.37417e-07 prot_O14561 [extracellular] -> 4 H+ [cytosol] + NAD+ [mitochondria] + ubiquinol [mitochondria]. (No1), encoded by NDUFAB1.
- -> prot_O14578 in the extracellular. prot_O14578_exchange, encoded by CIT.
- pmet_HMR_9577 [cytosol] + 1.73611 prot_O14578 [extracellular] -> ADP [cytosol] + phosphoprotein [cytosol]. (No123), encoded by CIT.
- -> prot_O14595 in the extracellular. prot_O14595_exchange, encoded by CTDSP2.
- pmet_HMR_9578 [cytosol] + 1.63399e-06 prot_O14595 [extracellular] -> [protein] [cytosol] + Pi [cytosol]. (No54), encoded by CTDSP2.
- -> prot_O14646 in the extracellular. prot_O14646_exchange, encoded by CHD1.
- pmet_HMR_6916 [mitochondria] + 8.16993e-06 prot_O14646 [extracellular] -> ATP [mitochondria] + 4 H+ [mitochondria] + H2O [mitochondria]. (No95), encoded by CHD1.
- -> prot_O14647 in the extracellular. prot_O14647_exchange, encoded by CHD2.
- pmet_HMR_6916 [mitochondria] + 8.16993e-06 prot_O14647 [extracellular] -> ATP [mitochondria] + 4 H+ [mitochondria] + H2O [mitochondria]. (No124), encoded by CHD2.
- -> prot_O14684 in the extracellular. prot_O14684_exchange, encoded by PTGES.
- pmet_HMR_1312 [cytosol] + 5.55556e-06 prot_O14684 [extracellular] -> prostaglandin E2 [cytosol]. (No3), encoded by PTGES.
- -> prot_O14686 in the extracellular. prot_O14686_exchange, encoded by KMT2D.
- pmet_HMR_6975 [cytosol] + 0.0455373 prot_O14686 [extracellular] -> N6-methyl-L-lysine [cytosol] + SAH [cytosol]. (No18), encoded by KMT2D.
- 0.0455373 prot_O14686 [extracellular] + pmet_HMR_6976 [cytosol] -> N6,N6-dimethyl-L-lysine [cytosol] + SAH [cytosol]. (No18), encoded by KMT2D.
- 0.0455373 prot_O14686 [extracellular] + pmet_HMR_6977 [cytosol] -> N6,N6,N6-trimethyl-L-lysine [cytosol] + SAH [cytosol]. (No18), encoded by KMT2D.
- -> prot_O14730 in the extracellular. prot_O14730_exchange, encoded by RIOK3.
- pmet_HMR_9577 [cytosol] + 1.73611 prot_O14730 [extracellular] -> ADP [cytosol] + phosphoprotein [cytosol]. (No68), encoded by RIOK3.
- -> prot_O14732 in the extracellular. prot_O14732_exchange, encoded by IMPA2.
- pmet_HMR_6540 [cytosol] + 1.71204e-05 prot_O14732 [extracellular] -> inositol [cytosol] + Pi [cytosol]. (No3), encoded by IMPA2.
- 1.71204e-05 prot_O14732 [extracellular] + pmet_HMR_6562 [cytosol] -> inositol [cytosol] + Pi [cytosol]. (No3), encoded by IMPA2.